Model Exported from COBRA Toolbox (hongzhonglu/yeast_GEM_multi_omics_analysis): Riboflavin metabolism
Organism: Saccharomyces cerevisiae S288C
10 reactions and 8 genes.

1. 3,4-dihydroxy-2-butanone-4-phosphate synthase (r_0038)
   D-ribulose 5-phosphate -> 2-hydroxy-3-oxobutyl phosphate + formate + H+  (cytoplasm)
   Genes: RIB3 [YDR487C]

2. riboflavin synthase (r_0967)
   2-hydroxy-3-oxobutyl phosphate + 5-amino-6-(D-ribitylamino)uracil -> 6,7-dimethyl-8-(1-D-ribityl)lumazine + H+ + 2 H2O + phosphate  (cytoplasm)
   Genes: RIB4 [YOL143C]
   Note: model.S(601,738) curated (PR #222)

3. riboflavin synthase (r_0968)
   2 6,7-dimethyl-8-(1-D-ribityl)lumazine + H+ -> 5-amino-6-(D-ribitylamino)uracil + riboflavin  (cytoplasm)
   Genes: RIB5 [YBR256C]
   Note: model.S(601,739) curated (PR #222)

4. riboflavin-5-phosphate phosphohydrolase (r_4216)
   FMN + H2O <-> phosphate + riboflavin  (cytoplasm)
   Genes: DIA3 [YDL024C]
   Note: added after new annotation (PR #142)

5. FMN adenylyltransferase (r_0440)
   ATP + FMN + H+ -> diphosphate + FAD  (cytoplasm)
   Genes: FAD1 [YDL045C]

6. GTP cyclohydrolase II (r_0525)
   GTP + 3 H2O -> 2,5-diamino-4-hydroxy-6-(5-phosphoribosylamino)pyrimidine + diphosphate + formate + 2 H+  (cytoplasm)
   Genes: RIB1 [YBL033C]

7. 2,5-diamino-6-ribosylamino-4(3H)-pyrimidinone 5'-phosphate reductase (NADPH) (r_0015)
   2,5-diamino-4-hydroxy-6-(5-phosphoribosylamino)pyrimidine + H+ + NADPH -> 2,5-diamino-6-(5-phosphono)ribitylamino-4(3H)-pyrimidinone + NADP(+)  (cytoplasm)
   Genes: RIB7 [YBR153W]

8. 2,5-diamino-6-ribitylamino-4(3H)-pyrimidinone 5'-phosphate deaminase (r_0014)
   2,5-diamino-6-(5-phosphono)ribitylamino-4(3H)-pyrimidinone + H+ + H2O -> 5-amino-6-(5-phosphoribitylamino)uracil + ammonium  (cytoplasm)
   Genes: RIB2 [YOL066C]
   Note: KEGG ID curated (PR #220)

9. pyrimidine phosphatase (r_2030)
   5-amino-6-(5-phosphoribitylamino)uracil + H2O -> 5-amino-6-(D-ribitylamino)uracil + phosphate  (cytoplasm)

10. FMN adenylyltransferase (r_1790)
   ATP + FMN + H+ -> diphosphate + FAD  (cytoplasm)
   Genes: FAD1 [YDL045C]

Genes: RIB2, RIB7, RIB3, FAD1, RIB1, RIB4, RIB5, DIA3